# De Novo Triacylglycerol Biosynthesis TG(22:0/18:3(6Z,9Z,12Z)/22:5(7Z,10Z,13Z,16Z,19Z)) (SMP0019850, PW020725)

Organism: Homo sapiens
Category: Metabolite Pathway / Metabolic

## Steps
1. NADH + Dihydroxyacetone phosphate + Hydrogen Ion => NAD + Glycerol 3-phosphate; catalysed by Glycerol-3-phosphate dehydrogenase [NAD(+)], cytoplasmic (GPD1)
2. Docosanoyl-CoA + Glycerol 3-phosphate => Coenzyme A + LPA(22:0/0:0); catalysed by Glycerol-3-phosphate acyltransferase 1, mitochondrial (GPAM)
3. gamma-Linolenoyl-CoA + LPA(22:0/0:0) => Coenzyme A + PA(22:0/18:3(6Z,9Z,12Z)); catalysed by 1-acyl-sn-glycerol-3-phosphate acyltransferase alpha (AGPAT1)
4. PA(22:0/18:3(6Z,9Z,12Z)) + Water => DG(22:0/18:3(6Z,9Z,12Z)/0:0) + Phosphate; catalysed by Phosphatidate phosphatase LPIN1 (LPIN1)
5. Clupanodonoyl-CoA + DG(22:0/18:3(6Z,9Z,12Z)/0:0) => Coenzyme A + TG(22:0/18:3(6Z,9Z,12Z)/22:5(7Z,10Z,13Z,16Z,19Z)); catalysed by Diacylglycerol O-acyltransferase 1 (DGAT1)

## Linked pathways
Glycolysis via Dihydroxyacetone phosphate

## Proteins
Glycerol-3-phosphate acyltransferase 1, mitochondrial (GPAM, Q9HCL2); Glycerol-3-phosphate dehydrogenase [NAD(+)], cytoplasmic (GPD1, P21695); 1-acyl-sn-glycerol-3-phosphate acyltransferase alpha (AGPAT1, Q99943); Diacylglycerol O-acyltransferase 1 (DGAT1, O75907); Phosphatidate phosphatase LPIN1 (LPIN1, Q14693)

## Metabolites
Clupanodonoyl-CoA; Coenzyme A; DG(22:0/18:3(6Z,9Z,12Z)/0:0); Dihydroxyacetone phosphate; Docosanoyl-CoA; Glycerol 3-phosphate; Hydrogen Ion; LPA(22:0/0:0); NAD; NADH; PA(22:0/18:3(6Z,9Z,12Z)); Phosphate; TG(22:0/18:3(6Z,9Z,12Z)/22:5(7Z,10Z,13Z,16Z,19Z)); Water; gamma-Linolenoyl-CoA

## Summary
A triglyceride (TG, triacylglycerol, TAG, or triacylglyceride) is an ester derived from glycerol and three fatty acids. Triglycerides are the main constituents of body fat in humans and other animals, as well as vegetable fat. They are also present in the blood to enable the bidirectional transference of adipose fat and blood glucose from the liver, and are a major component of human skin oils. (Wikipedia) De novo biosynthesis of triglycerides is also known as the phosphatidic acid pathway, and it is mainly associated with the liver and adipose tissue. All membrane-localized enzymes are coloured dark green in the image. First, dihydroxyacetone phosphate (or glycerone phosphate) from glycolysis is used by the cytosolic enzyme glycerol-3-phosphate dehydrogenase [NAD(+)] to synthesize sn-glycerol 3-phosphate. Second, the mitochondrial outer membrane enzyme glycerol-3-phosphate acyltransferase esterifies an acyl-group to the sn-1 position of sn-glycerol 3-phosphate to form 1-acyl-sn-glycerol 3-phosphate (lysophosphatidic acid or LPA). The next three steps are localized to the endoplasmic reticulum membrane. The enzyme 1-acyl-sn-glycerol-3-phosphate acyltransferase converts LPA into phosphatidic acid (1,2-diacyl-sn-glycerol 3-phosphate) by esterifying an acyl-group to the sn-2 position of the glycerol backbone. Next, magnesium-dependent phosphatidate phosphatase catalyzes the conversion of phosphatidic acid into diacylglycerol. Last, the enzyme diacylglycerol O-acyltransferase synthesizes triacylglycerol from diacylglycerol and a fatty acyl-CoA.

## References
PMID 18238778, PMID 21873652, PMID 16214399, PMID 8944226, PMID 24549054, PMID 7772607, PMID 14702039, PMID 17974005